Biotin metabolism in [Eubacterium] siraeum (metagenomic species pangenome msp_0053)
Subsystem of Gut microbiome atlas model msp_0053, a genome-scale metabolic model of [Eubacterium] siraeum (metagenomic species pangenome msp_0053). It holds 3 reactions.
The model file names no subsystems; reactions are grouped by the subsystem or pathway that their identifiers have in BiGG, VMH, KEGG or MetaCyc, so a group may be only a fragment of its pathway.

reaction | equation | compartment | EC | gene rule | PMID
Biotin:CoA ligase (AMP-forming) | PPi + Biotinyl-5-AMP -> ATP + H+ + BIOT | cytosol | 6.2.1.11, 6.3.4.9, 6.3.4.10, 6.3.4.11, 6.3.4.15 | - | -
7,8-Diaminononanoate:carbon-dioxide cyclo-ligase | ATP + CO2 + 7-8-Diaminononanoate -> ADP + Phosphate + 3 H+ + Dethiobiotin | cytosol | 6.3.3.3 | - | -
Biotinyl-5'-AMP:apo-[carboxylase] ligase (AMP-forming) | Biotinyl-5-AMP + Apo-[carboxylase] -> AMP + Holo-[carboxylase] | cytosol | 6.3.4.9, 6.3.4.10, 6.3.4.11, 6.3.4.15 | - | -